One subsystem of gapfilled_cpd00016_c0 (C-CoMP-STC/GEM-mit1002), a genome-scale metabolic model of an organism or community that the file does not name: 15 reactions and 9 genes.
The model file names no subsystems; reactions are grouped by the subsystem or pathway that their identifiers have in BiGG, VMH, KEGG or MetaCyc, so a group may be only a fragment of its pathway.

- 5-Dehydro-4-deoxy-D-glucuronate ⇌ 2,5-Diketo-3-deoxy-D-gluconate in the cytosol. 5-Dehydro-4-deoxy-D-glucuronate ketol-isomerase (EC 5.3.1.17), encoded by 2341.
- NAD + 2-keto-3-deoxygluconate ⇌ NADH + H+ + 2,5-Diketo-3-deoxy-D-gluconate in the cytosol. 2-Dehydro-3-deoxy-D-gluconate:NAD+ 5-oxidoreductase (EC 1.1.1.125, 1.1.1.127), encoded by 3196 or 2340.
- UTP + Glucose-1-phosphate → PPi + UDP-glucose in the cytosol. UTP:alpha-D-glucose-1-phosphate uridylyltransferase (EC 2.7.7.9), encoded by 956.
- H2O + 2 NAD + UDP-glucose ⇌ 2 NADH + 3 H+ + UDPglucuronate in the cytosol. UDP-glucose:NAD+ 6-oxidoreductase (EC 1.1.1.22), encoded by 3440.
- D-Galacturonate ⇌ D-Tagaturonate in the cytosol. D-Galacturonate aldose-ketose-isomerase (EC 5.3.1.12), encoded by 2347.
- galacturonate ⇌ D-Tagaturonate in the cytosol. D-Galacturonate aldose-ketose-isomerase (EC 5.3.1.12), encoded by 2347.
- D-Altronate → H2O + 2-keto-3-deoxygluconate in the cytosol. D-altronate hydro-lyase (2-dehydro-3-deoxy-D-gluconate-forming) (EC 4.2.1.7), encoded by 2346.
- NAD + D-Mannonate ⇌ NADH + H+ + D-Fructuronate in the cytosol. D-Mannonate:NAD+ 5-oxidoreductase (EC 1.1.1.57), encoded by 2348.
- Glucuronate ⇌ D-Fructuronate in the cytosol. D-glucuronate aldose-ketose-isomerase (EC 5.3.1.12), encoded by 2347.
- L-Lyxulose ⇌ L-Lyxose in the cytosol. L-lyxose aldose-ketose-isomerase (EC 5.3.1.-), encoded by 3190.
- NAD + Gulonate ⇌ NADH + H+ + 3-Dehydro-L-gulonate in the cytosol. L-Gulonate:NAD+ 3-oxidoreductase (EC 1.1.1.45), no gene assigned.
- NAD + Xylose ⇌ NADH + H+ + D-Xylonolactone in the cytosol. D-xylose:NAD+ 1-oxidoreductase (EC 1.1.1.121, 1.1.1.175), no gene assigned.
- NADP + Gulonate ⇌ NADPH + H+ + Glucuronate in the cytosol. L-Gulonate:NADP+ 6-oxidoreductase (EC 1.1.1.19), no gene assigned.
- D-Mannonate → H2O + 2-keto-3-deoxygluconate in the cytosol. D-mannonate hydro-lyase (EC 4.2.1.8), no gene assigned.
- H2O + NADP + 2,5-Dioxopentanoate ⇌ NADPH + 2-Oxoglutarate + 2 H+ in the cytosol. 2,5-dioxopentanoate:NADP+ 5-oxidoreductase (EC 1.2.1.26, 1.2.1.3), no gene assigned.

Subsystem: Pentose and glucuronate interconversions